One subsystem of Path2Models BMID000000140569, a genome-scale metabolic model of Synechococcus sp. (strain CC9605): 6 reactions and 2 genes.
The model assigns no subsystems; reactions are grouped by the KEGG pathway of their KEGG reaction, so a group may be only a fragment of its pathway. Arrows are two-way because the pipeline did not curate directions.

- boric acid + phenol <-> phenylboronic acid + dioxygen in the intracellular. R07697 (EC 1.14.-.-), encoded by Syncc9605_1529.
- 3 H(+) + 2-hydroxy-4-nitrophenolate + dioxygen <-> nitrite + H2O + benzene-1,2,4-triol in the intracellular. R05265 (EC 1.14.-.-), encoded by Syncc9605_1529.
- H(+) + dioxygen + nitrobenzene <-> nitrite + catechol in the intracellular. nitrobenzene 1,2-dioxygenase (EC 1.14.-.-), encoded by Syncc9605_1529.
- dioxygen + aniline <-> NH4(+) + catechol in the intracellular. aniline dioxygenase (EC 1.14.-.-), encoded by Syncc9605_1529.
- H2O + Benzoyl phosphate <-> 2 H(+) + benzoate + phosphate in the intracellular. Benzoyl phosphate phosphohydrolase (EC 3.6.1.7), encoded by Syncc9605_1921.
- H2O + crotonoyl-CoA(4-) <-> (S)-3-hydroxybutanoyl-CoA(4-) in the intracellular. (S)-3-Hydroxybutanoyl-CoA hydro-lyase (EC 4.2.1.-, 4.2.1.116, 4.2.1.17, 4.2.1.55), no gene assigned.

Subsystem: Aminobenzoate degradation